Lactobacillus acetotolerans strain UBA4829 (Tjmoutinho/Lactobacillus): Exchange and demand reactions
Organism: Lactobacillus acetotolerans
99 reactions.

Boundary reactions, extracellular, both ways: L-methionine R-oxide; Pb; Glycine; H+; L-alanylglycine; ala-L-Thr-L; ala-L-glu-L; Salicin; Cd2+; GLUM; D-Fructose; Glycerol-3-phosphate; H2O; Cu2+; D-Mannitol; Cys-Gly; Maltose; Gly-Met; Phosphate; L-Methionine; Choline sulfate; Zn2+; Choline; ala-L-asp-L; Sucrose; Dulcose; Gly-Phe; D-Serine; L-Glutamate; GABA; L-Serine; D-Methionine; N-Acetyl-D-glucosamine; Butyro-betaine; Gly-Cys; Ursin; XAN; Gly-Gln; Riboflavin; Sorbitol; D-Alanine; Mg; L-Malate; Na+; D-Mannose; BET; Gly-Tyr; fe3; Mn2+; Co2+; ARSENOBETAINE; L-Methionine S-oxide; 2-Oxoglutarate; Hg2+; Ala-Leu; gly-asp-L; D-Glucose; TRHL; HYXN; crotonobetaine; gly-pro-L; Gly-Leu; O2; gly-glu-L; Ala-Gln; Uracil; L-Glutamine; met-L-ala-L; gly-asn-L; K+; Ala-His; Thiamin; CELB; CO2; Thymidine; Lanosterol; Sulfate; Heme; L-Arginine; Ca2+; Folate; Spermidine; Putrescine; L-Valine; meso-2,6-Diaminopimelate; TTP; GTP; L-Isoleucine; dGTP; Menaquinone 7; NADP; Adenosine; Deoxyadenosine; CoA; L-Tryptophan; Cl-; L-Lysine; ocdca.
Boundary reactions, cytosol, both ways: Biomass.